iPP668 (opencobra/m_model_collection): Sterol Metabolism
Organism: an organism or community that the file does not name
17 reactions.
The model file names no subsystems; reactions are grouped by the subsystem or pathway that their identifiers have in BiGG, VMH, KEGG or MetaCyc, so a group may be only a fragment of its pathway.

reaction | equation | compartment | EC | gene rule | PMID
UDP glucoseergosterol glucosyltransferase | ergst + udpg → udp + h + ergst3glc | cytoplasm | 2.4.1.173 | - | -
Lanosterol synthase | Ssq23epx → lanost | cytoplasm | 5.4.99.7 | - | -
Cytochrome P450 lanosterol 14 alpha demethylase  NAD | 2 h + 3 o2 + lanost + 3 nadh → 4 h2o + 3 nad + 44mctr + for | cytoplasm | - | - | -
C 14 sterol reductase | 44mctr + h + nadph → nadp + 44mzym | cytoplasm | - | - | -
C 4 sterol methyl oxidase  4 4 dimethylzymosterol | 3 h + 3 nadph + 3 o2 + 44mzym → 4 h2o + 3 nadp + 4mzym_int1 | cytoplasm | - | - | -
C 3 sterol dehydrogenase  4 methylzymosterol | nad + 4mzym_int1 → co2 + h + nadh + 4mzym_int2 | cytoplasm | 5.3.3.1 | - | -
C 3 sterol keto reductase  4 methylzymosterol | 4mzym_int2 + nadph + h → 4mzym + nadp | cytoplasm | 1.1.1.270 | - | -
C 4 sterol methyl oxidase  4 methylzymosterol | 4mzym + 3 h + 3 nadph + 3 o2 → 4 h2o + zym_int1 + 3 nadp | cytoplasm | - | - | -
C 3 sterol dehydrogenase  zymosterol | zym_int1 + nad → co2 + h + nadh + zym_int2 | cytoplasm | 5.3.3.1 | - | -
C 3 sterol keto reductase  zymosterol | nadph + h + zym_int2 → zymst + nadp | cytoplasm | - | - | -
S adenosyl methionine delta 24 sterol c methyltransferase | zymst + amet → h + fecost + ahcys | cytoplasm | 2.1.1.41 | - | -
C 8 sterol isomerase | fecost → epist | cytoplasm | - | - | -
C 5 sterol desaturase | o2 + nadph + h + epist → 2 h2o + ergtrol + nadp | cytoplasm | - | - | -
C 22 sterol desaturase  NADP | h + nadph + o2 + ergtrol → 2 h2o + ergtetrol + nadp | cytoplasm | - | - | -
C 22 sterol desaturase  NAD | h + ergtrol + o2 + nadh → 2 h2o + nad + ergtetrol | cytoplasm | - | - | -
Squalene epoxidase  endoplasmic reticular  NAD | sql + o2 + nadh + h → Ssq23epx + h2o + nad | endoplasmic reticulum | - | - | -
Squalene synthase | 2 frdp + h + nadph → 2 ppi + sql + nadp | cytoplasm | 2.5.1.21 | - | -